NAD salvage pathway I (PNC VI cycle) in Isoalcanivorax pacificus
Subsystem of Alcanivorax-pacificus (paromita98/RECONSTRUCTION-OF-GENOME-SCALE-METABOLIC-MODEL), a genome-scale metabolic model of Isoalcanivorax pacificus. It holds 9 reactions and 2 genes.

1. NAD+ phosphohydrolase (rxn00076_c0), EC 3.6.1.23, 3.6.1.9, 3.6.1.19
   H2O + NAD -> 2 H+ + AMP + Nicotinamide ribonucleotide  (cytosol)
   Genes: NZ_CP004387_1_87064_86627

2. ATP:nicotinamide-nucleotide adenylyltransferase (rxn00105_c0), EC 2.7.7.18
   ATP + Nicotinamide ribonucleotide <-> PPi + NAD  (cytosol)

3. Nicotinamide amidohydrolase (rxn00938_c0), EC 3.5.1.19
   H2O + Nicotinamide -> NH3 + Niacin  (cytosol)

4. Nicotinate D-ribonucleotide:diphosphate phosphoribosyltransferase (rxn01265_c0), EC 6.3.4.21, 2.4.2.11
   PRPP + Niacin -> PPi + Nicotinate ribonucleotide  (cytosol)

5. ATP:nicotinamide-nucleotide adenylyltransferase (rxn02155_c0), EC 2.7.7.18
   ATP + Nicotinate ribonucleotide <-> PPi + Deamido-NAD  (cytosol)

6. deamido-NAD+:ammonia ligase (AMP-forming) (rxn00138_c0), EC 6.3.5.1
   NH3 + ATP + Deamido-NAD -> PPi + 2 H+ + NAD + AMP  (cytosol)
   Genes: NZ_CP004387_1_697360_698970

7. Deamido-NAD+:L-glutamine amido-ligase (AMP-forming) (rxn00190_c0), EC 6.3.5.1
   H2O + ATP + L-Glutamine + Deamido-NAD -> PPi + 2 H+ + NAD + L-Glutamate + AMP  (cytosol)
   Genes: NZ_CP004387_1_697360_698970

8. Deamino-NAD+ nucleotidohydrolase (rxn02154_c0), EC 3.6.1.23, 3.6.1.9, 3.6.1.19
   H2O + Deamido-NAD -> 2 H+ + AMP + Nicotinate ribonucleotide  (cytosol)
   Genes: NZ_CP004387_1_87064_86627

9. nicotinic acid mononucleotide pyrophosphorylase (rxn08981_c0), EC 6.3.4.21, 2.4.2.11
   H2O + ATP + PRPP + Niacin -> PPi + Phosphate + H+ + ADP + Nicotinate ribonucleotide  (cytosol)